Xenobiotics metabolism in an organism or community that the file does not name
Subsystem of Skeletal Muscle ['T3(81374)'] (ACabbia/tissueModels-distance), a genome-scale metabolic model of an organism or community that the file does not name. It holds 5 reactions and 1 gene.
The model file names no subsystems; reactions are grouped by the subsystem or pathway that their identifiers have in BiGG, VMH, KEGG or MetaCyc, so a group may be only a fragment of its pathway.

- Benzo[a]pyrene-2,3-oxide + water ⇌ Benzo[a]pyrene-2,3-diol in the endoplasmic reticulum. RN0021, encoded by HGNC:3401.
- Benzo[a]pyrene-4,5-oxide + water ⇌ Benzo[a]pyrene-4,5-diol in the endoplasmic reticulum. RN0022, encoded by HGNC:3401.
- Benzo[a]pyrene-9,10-oxide + water ⇌ Benzo[a]pyrene-9,10-diol in the endoplasmic reticulum. RN0023, encoded by HGNC:3401.
- 7,12-Dimethylbenz[a]anthracene-3,4-oxide + water ⇌ 7,12-Dimethylbenz[a]anthracene-3,4-diol in the endoplasmic reticulum. RN0028, encoded by HGNC:3401.
- Dibenzo[a,l]pyrene-11,12-epoxide + water ⇌ Dibenzo[a,l]pyrene-11,12-diol in the endoplasmic reticulum. RN0031, encoded by HGNC:3401.